AGORA2 Bacteroides caccae ATCC 43185: Tyrosine metabolism
Organism: Bacteroides caccae ATCC 43185
5 reactions and 9 genes.

1. Arogenate dehydrogenase (NAD+), EC 1.3.1.43
   L-Arogenate + Nicotinamide adenine dinucleotide <-> Carbon dioxide + Nicotinamide adenine dinucleotide - reduced + L-tyrosine  (cytosol)
   Genes: 411901.7.1498_24.peg

2. 2-iminoacetate synthase
   S-Adenosyl-L-methionine + Nicotinamide adenine dinucleotide phosphate - reduced + L-tyrosine <-> 5-Deoxyadenosine + proton + Iminoglycine + L-methionine + Nicotinamide adenine dinucleotide phosphate + p-Cresol  (cytosol)
   Genes: 411901.7.3580.peg or 411901.7.801.peg

3. Tyrosine Transaminase, EC 2.6.1.1, 2.6.1.5, 2.6.1.57, 2.6.1.9
   2-Oxoglutarate + L-tyrosine <-> 3-(4-hydroxyphenyl)pyruvate + L-glutamate  (cytosol)
   Genes: 411901.7.1459_17.peg or 411901.7.1501_21_16.peg or 411901.7.1501_21_16.peg or 411901.7.2085_20.peg or 411901.7.2472_21.peg or 411901.7.899_21.peg

4. prephenate dehydrogenase, EC 1.3.1.12
   Nicotinamide adenine dinucleotide + Prephenate -> 3-(4-hydroxyphenyl)pyruvate + Carbon dioxide + Nicotinamide adenine dinucleotide - reduced  (cytosol)
   Genes: 411901.7.1498_24.peg

5. PrephenateNADP+ oxidoreductase(decarboxylating), EC 1.3.1.13
   Nicotinamide adenine dinucleotide phosphate + Prephenate -> 3-(4-hydroxyphenyl)pyruvate + Carbon dioxide + Nicotinamide adenine dinucleotide phosphate - reduced  (cytosol)
   Genes: 411901.7.peg.1498